Aromatic Compounds Degradation, B Ketoadipate pathway in an organism or community that the file does not name
Subsystem of 12842 (SBRG/Pseudomonas_putida_GEMs), a genome-scale metabolic model of an organism or community that the file does not name. It holds 17 reactions and 30 genes.
The model file names no subsystems; reactions are grouped by the subsystem or pathway that their identifiers have in BiGG, VMH, KEGG or MetaCyc, so a group may be only a fragment of its pathway.

reaction | equation | compartment | EC | gene rule | PMID
BZ12DOX: benzoate 1 2 dioxygenase | Benzoate + H+ + NADH + O2 → Cis-1,2-Dihydroxycyclohexa-3,5-diene-1-carboxylate + NAD+ | cytosol | 1.14.12.10 | (pWW0_102 and pWW0_101 and pWW0_100) or (PP_3161 and PP_3162 and PP_3163) | -
BZDIOLDH: 1 2 dihydrodihydroxybenzoate dehydrogenase | Cis-1,2-Dihydroxycyclohexa-3,5-diene-1-carboxylate + NAD+ → Catechol + CO2 + NADH | cytosol | 1.3.1.25 | PP_3164 or pWW0_099 | -
CATDOX: catechol 1 2 dioxygenase | Catechol + O2 → Cis,cis-Muconate + 2 H+ | cytosol | 1.13.11.1 | PP_3166 or PP_3713 | -
MUCCYCI: muconate cycloisomerase | Cis,cis-Muconate + H+ ⇌ Mucolactone | cytosol | 5.5.1.1 | 12633_03237 | -
MUCLI: mucolactone isomerase | Mucolactone ⇌ 5-Oxo-4,5-dihydrofuran-2-acetate | cytosol | 5.3.3.4 | PP_3714 | -
OXOAEL: 3 oxoadipate enol lactone hydrolase | 5-Oxo-4,5-dihydrofuran-2-acetate + H2O → 3-Oxoadipate + H+ | cytosol | 3.1.1.24 | PP_1380 or 12633_03177 or 12633_04083 | -
3OADPCOAT: 3 oxoadipate CoA transferase | 3-Oxoadipate + Succinyl-CoA → 3-Oxoadipyl-CoA + Succinate | cytosol | 2.8.3.6 | (PP_3951 and PP_3952) or 31800_03943 | -
COALCDH: coniferyl alcohol dehydrogenase | Coniferol + NAD+ → Coniferyl aldehyde + H+ + NADH | cytosol | - | PP_2426 | -
COALDDH: coniferyl aldehyde dehydrogenase | Coniferyl aldehyde + H2O + NAD+ → Ferulate + 2 H+ + NADH | cytosol | 1.2.1.68 | 12633_05238 | -
DHSKDH: dehydroshikimate dehydratase | 3-Dehydroshikimate → 3,4-Dihydroxybenzoate + H2O | cytosol | 4.2.1.118 | PP_2554 or 12633_04107 | -
PCADYOX: protocatechuate 3 4 dioxygenase | 3,4-Dihydroxybenzoate + O2 → Cis,cis-Butadiene-1,2,4-tricarboxylate + 2 H+ | cytosol | 1.13.11.3 | 12633_04675 | -
MUCCY_kt: 3 carboxy cis cis muconate cycloisomerase | Cis,cis-Butadiene-1,2,4-tricarboxylate + H+ → 4-Carboxymuconolactone | cytosol | 5.5.1.2 | PP_1379 | -
4CMLCL_kt: 4 carboxymuconolactone decarboxylase | 4-Carboxymuconolactone + H+ → 5-Oxo-4,5-dihydrofuran-2-acetate + CO2 | cytosol | 4.1.1.44 | PP_1381 or PP_3648 | -
VNDH: VanillinNAD oxidoreductase | H2O + NAD+ + Vanillin → 2 H+ + NADH + Vanillate | cytosol | 1.2.1.67 | PP_3357 | -
VNTDM: vanillateoxygen oxidoreductase demethylating | H+ + NADH + O2 + Vanillate → 3,4-Dihydroxybenzoate + Formaldehyde + H2O + NAD+ | cytosol | 1.14.13.82 | PP_3736 and PP_3737 | -
VNDH_3: Vanillin NAD oxidoreductase 34dhbald | 3,4-dihydroxybenzaldehyde + H2O + NAD+ → 3,4-Dihydroxybenzoate + 2 H+ + NADH | cytosol | 1.2.1.67 | PP_3357 | -
4HBHYOX: 4 hydroxybenzoate NADPHoxygen oxidoreductase 3 hydroxylating | 4-Hydroxybenzoate + H+ + NADPH + O2 → 3,4-Dihydroxybenzoate + H2O + NADP+ | cytosol | 1.14.13.2 | pobA [PP_3537] | -

Genes: PP_3951, PP_3952, 31800_03943, PP_1381, PP_3648, pWW0_102, pWW0_101, pWW0_100, PP_3161, PP_3162, PP_3163, PP_3164, pWW0_099, PP_3166, PP_3713, PP_2426, 12633_05238, PP_2554, 12633_04107, 12633_03237, PP_1379, PP_3714, PP_1380, 12633_03177, 12633_04083, 12633_04675, PP_3357, PP_3736, PP_3737, pobA